One subsystem of Path2Models BMID000000140498, a genome-scale metabolic model of Thermus thermophilus (strain HB8 / ATCC 27634 / DSM 579): 31 reactions and 64 genes.
The model assigns no subsystems; reactions are grouped by the KEGG pathway of their KEGG reaction, so a group may be only a fragment of its pathway. Arrows are two-way because the pipeline did not curate directions.

1. Succinate:CoA ligase (ADP-forming), EC 6.2.1.4, 6.2.1.5
   ADP + phosphate + succinyl-CoA(5-) <-> CoA + succinate(2-) + ATP  (intracellular)
   Genes: sucD [TTHA0537] or sucC [TTHA0538]

2. Succinate:(acceptor) oxidoreductase, EC 1.3.5.1, 1.3.99.1
   H(+) + succinate(2-) + FAD <-> H(+) + FADH2 + fumarate(2-)  (intracellular)
   Genes: TTH_RS07355 [TTHA1453] or sdhA [TTHA1454] or TTH_RS07365 [TTHA1455] or sdhC [TTHA1456]

3. (S)-malate hydro-lyase (fumarate-forming), EC 4.2.1.2
   H2O + fumarate(2-) <-> (S)-malate  (intracellular)
   Genes: fumC [TTHA0558] or MetaCyc_GH8R_583_MONOMER

4. (S)-malate:NAD+ oxidoreductase, EC 1.1.1.299, 1.1.1.37, 1.1.1.38
   H(+) + NADH(2-) + oxaloacetate <-> NAD(+) + (S)-malate  (intracellular)
   Genes: TTH_RS02795 [TTHA0536] or MetaCyc_GH8R_561_MONOMER

5. succinyl-CoA:malate CoA-transferase, EC 2.8.3.-
   succinyl-CoA(5-) + (S)-malate <-> (S)-malyl-CoA + succinate(2-)  (intracellular)
   Genes: sucD [TTHA0537] or sucC [TTHA0538]

6. (3S)-3-carboxy-3-hydroxypropanoyl-CoA glyoxylate-lyase (acetyl-CoA-forming), EC 4.1.3.24
   acetyl-CoA(4-) + glyoxylate <-> (S)-malyl-CoA  (intracellular)

7. (S)-3-Hydroxybutanoyl-CoA:NAD+ oxidoreductase, EC 1.1.1.157, 1.1.1.211, 1.1.1.35
   H(+) + NADH(2-) + acetoacetyl-CoA(4-) <-> (S)-3-hydroxybutanoyl-CoA(4-) + NAD(+)  (intracellular)
   Genes: TTH_RS04590 [TTHA0890] or TTH_RS06400 [TTHA1262]

8. (S)-3-Hydroxybutanoyl-CoA hydro-lyase, EC 4.2.1.-, 4.2.1.116, 4.2.1.17, 4.2.1.55
   H2O + crotonoyl-CoA(4-) <-> (S)-3-hydroxybutanoyl-CoA(4-)  (intracellular)
   Genes: TTH_RS01135 [TTHA0218] or TTH_RS07260 [TTHA1434] or MetaCyc_GH8R_304_MONOMER or MetaCyc_GH8R_575_MONOMER or MetaCyc_GH8R_999_MONOMER or MetaCyc_GH8R_1470_MONOMER

9. 5-methyltetrahydrofolate:NAD+ oxidoreductase, EC 1.5.1.20
   H(+) + NADH(2-) + (6R)-5,10-methylenetetrahydrofolate <-> 5-methyltetrahydrofolate(2-) + NAD(+)  (intracellular)
   Genes: metF [TTHA0327] or MetaCyc_GH8R_344_MONOMER

10. isocitrate hydro-lyase (cis-aconitate-forming), EC 4.2.1.3
   H2O + cis-aconitate(3-) <-> isocitrate(3-)  (intracellular)
   Genes: acnA [TTHA0726]

11. Isocitrate:NADP+ oxidoreductase (decarboxylating), EC 1.1.1.42
   CO(2) + 2-oxoglutarate + NADPH <-> NADP(+) + isocitrate(3-)  (intracellular)
   Genes: TTH_RS07770 [TTHA1535]

12. 5,10-methylenetetrahydrofolate:NADP+ oxidoreductase, EC 1.5.1.5
   (6R)-5,10-methylenetetrahydrofolate + NADP(+) <-> (6R)-5,10-methenyltetrahydrofolate + NADPH  (intracellular)
   Genes: TTH_RS05695 [TTHA1120] or MetaCyc_GH8R_1152_MONOMER

13. 5,10-Methenyltetrahydrofolate 5-hydrolase (decyclizing), EC 3.5.4.9, 6.3.4.3
   H2O + (6R)-5,10-methenyltetrahydrofolate <-> H(+) + 10-formyltetrahydrofolate(2-)  (intracellular)
   Genes: TTH_RS05695 [TTHA1120] or MetaCyc_GH8R_1152_MONOMER

14. Formate:tetrahydrofolate ligase (ADP-forming), EC 3.5.4.9, 6.3.4.3
   ATP + formate + (6S)-5,6,7,8-tetrahydrofolate <-> 10-formyltetrahydrofolate(2-) + ADP + phosphate  (intracellular)
   Genes: purN [TTHA0811] or purH [TTHA0930] or MetaCyc_GH8R_1152_MONOMER

15. formate:NADP+ oxidoreductase, EC 1.2.1.2, 1.2.1.43
   formate + NADP(+) <-> CO(2) + NADPH  (intracellular)
   Genes: MetaCyc_GH8R_2220_MONOMER

16. 2-oxoglutarate:ferredoxin oxidoreductase (decarboxylating), EC 1.2.7.3
   2 H(+) + CO(2) + 2 reduced ferredoxin + succinyl-CoA(5-) <-> CoA + 2 oxidized ferredoxin + 2-oxoglutarate  (intracellular)
   Genes: TTH_RS09930 [TTHA1955] or TTH_RS09935 [TTHA1956] or lpdA [TTHA0233] or lpdA [TTHA0287] or odhB [TTHA0288] or TTH_RS01525 [TTHA0289]

17. pyruvate:ferredoxin 2-oxidoreductase (CoA-acetylating), EC 1.2.7.-, 1.2.7.1
   H(+) + CO(2) + reduced ferredoxin + acetyl-CoA(4-) <-> CoA + oxidized ferredoxin + pyruvate  (intracellular)
   Genes: TTH_RS00965 [TTHA0184] or aceE [TTHA0185] or TTH_RS01210 [TTHA0232] or lpdA [TTHA0233] or lpdA [TTHA0287] or TTH_RS04775 [TTHA0938] or pdhA [TTHA0939]

18. ATP:pyruvate,phosphate phosphotransferase, EC 2.7.9.1
   pyruvate + ATP + phosphate <-> H(+) + diphosphate(3-) + AMP + phosphoenolpyruvate  (intracellular)
   Genes: ppdK [TTHA0663] or MetaCyc_GH8R_693_MONOMER

19. phosphate:oxaloacetate carboxy-lyase (adding phosphate;phosphoenolpyruvate-forming), EC 4.1.1.31
   H(+) + oxaloacetate + phosphate <-> CO(2) + H2O + phosphoenolpyruvate  (intracellular)
   Genes: TTH_RS03260 [TTHA0626] or pckA [TTHA0278]

20. ATP:pyruvate,water phosphotransferase, EC 2.7.9.2
   H2O + pyruvate + ATP <-> 2 H(+) + AMP + phosphoenolpyruvate + phosphate  (intracellular)
   Genes: ppsA [TTHA1500] or pyk [TTHA0003] or MetaCyc_GH8R_1537_MONOMER

21. Acetate:CoA ligase (AMP-forming), EC 6.2.1.1
   diphosphate(3-) + AMP + acetyl-CoA(4-) <-> CoA + acetate + ATP  (intracellular)
   Genes: acs [TTHA1248] or TTH_RS06335 [TTHA1249] or acs [TTHA1250] or TTH_RS06515 [TTHA1285] or MetaCyc_GH8R_1282_MONOMER or MetaCyc_GH8R_1283_MONOMER or MetaCyc_GH8R_1284_MONOMER or MetaCyc_GH8R_1319_MONOMER

22. ATP:acetate phosphotransferase, EC 2.7.2.1, 2.7.2.15
   acetyl phosphate(2-) + ADP <-> acetate + ATP  (intracellular)
   Genes: MetaCyc_GH8R_538_MONOMER

23. Pyruvate:carbon-dioxide ligase (ADP-forming), EC 6.4.1.1
   pyruvate + ATP + bicarbonate <-> H(+) + oxaloacetate + ADP + phosphate  (intracellular)
   Genes: MetaCyc_GH8R_1155_MONOMER

24. acetyl-CoA:oxaloacetate C-acetyltransferase [(pro-S)-carboxymethyl-forming, ADP-phosphorylating], EC 2.3.3.8, 4.1.3.6
   CoA + citrate + ATP <-> acetyl-CoA(4-) + oxaloacetate + ADP + phosphate  (intracellular)
   Genes: TTH_RS06795 [TTHA1343]

25. Acetyl-CoA:acetyl-CoA C-acetyltransferase, EC 2.3.1.16, 2.3.1.9
   CoA + acetoacetyl-CoA(4-) <-> 2 acetyl-CoA(4-)  (intracellular)
   Genes: TTH_RS02915 [TTHA0559]

26. Acetyl-CoA:carbon-dioxide ligase (ADP-forming), EC 6.4.1.2
   H(+) + malonyl-CoA(5-) + ADP + phosphate <-> acetyl-CoA(4-) + ATP + bicarbonate  (intracellular)
   Genes: accC [TTHA1123] or accB [TTHA1124] or TTH_RS08960 [TTHA1767] or accD [TTHA1768]

27. acetyl-CoA:phosphate acetyltransferase, EC 2.3.1.8
   CoA + acetyl phosphate(2-) <-> acetyl-CoA(4-) + phosphate  (intracellular)

28. citrate hydro-lyase (cis-aconitate-forming), EC 4.2.1.3, 4.2.1.4
   H2O + cis-aconitate(3-) <-> citrate  (intracellular)
   Genes: acnA [TTHA0726] or MetaCyc_GH8R_757_MONOMER

29. (R)-Methylmalonyl-CoA CoA-carbonylmutase, EC 5.4.99.2
   succinyl-CoA(5-) <-> (R)-methylmalonyl-CoA(5-)  (intracellular)
   Genes: TTH_RS05285 [TTHA1038] or TTH_RS05290 [TTHA1039] or TTH_RS06320 [TTHA1246]

30. Methylmalonyl-CoA epimerase, EC 5.1.99.1
   (R)-methylmalonyl-CoA(5-) <-> (S)-methylmalonyl-CoA(5-)  (intracellular)
   Genes: mce [TTHA0392]

31. 3-Hydroxypropionyl-CoA hydro-lyase, EC 4.2.1.116, 4.2.1.17
   H2O + acryloyl-CoA(4-) <-> 3-hydroxypropanoyl-CoA(4-)  (intracellular)
   Genes: TTH_RS01135 [TTHA0218]

Subsystem: Carbon fixation pathways in prokaryotes